rk_C_griseus (natJimenez/eukaryo_methods): Arginine and proline metabolism
Organism: an organism or community that the file does not name
41 reactions and 54 genes.
The model file names no subsystems; reactions are grouped by the subsystem or pathway that their identifiers have in BiGG, VMH, KEGG or MetaCyc, so a group may be only a fragment of its pathway.

reaction | equation | compartment | EC | gene rule | PMID
MNXR95945: L-Arginine amidinohydrolase | H2O + L-Arginine <-> L-Ornithine + Urea | system | 3.5.3.1 | EGV91865.1 or EGW03521.1 | -
MNXR95554: Agmatine amidinohydrolase | H2O + Agmatine <-> Urea + Putrescine | system | 3.5.3.11 | EGV96886.1 | -
MNXR102209: L-ornithine carboxy-lyase (putrescine-forming) | L-Ornithine <-> CO2 + Putrescine | system | 4.1.1.17 | EGW00012.1 or EGW00094.1 or EGW12832.1 or EGW01135.1 or EGW01136.1 or EGV99689.1 | -
MNXR103334: Putrescine:oxygen oxidoreductase (deaminating) | H2O + Oxygen + Putrescine <-> Ammonia + Hydrogen peroxide + 4-Aminobutyraldehyde | system | 1.4.3.10, 1.4.3.22 | EGW08067.1 or EGW08065.1 or EGV91793.1 or EGV91792.1 | -
MNXR104481: spermidine:(acceptor) oxidoreductase | H2O + Oxygen + Spermidine <-> Hydrogen peroxide + 4-Aminobutyraldehyde + 1,3-Diaminopropane | system | 1.5.3.14, 1.5.99.6 | EGV95567.1 | -
MNXR94991: 4-Aminobutyraldehyde:NAD+ oxidoreductase | H2O + NADP+ + 4-Aminobutyraldehyde <-> NADPH + H+ + 4-Aminobutanoate | system | 1.2.1.3 | EGW12364.1 or EGV92923.1 or EGW04004.1 or EGV92911.1 | -
MNXR107263: L-histidine:4-aminobutanoate ligase (ADP-forming) | ATP + L-Histidine + 4-Aminobutanoate <-> ADP + Orthophosphate + Homocarnosine | system | 6.3.2.11 | EGW12382.1 or EGW12384.1 | -
MNXR95133: alpha-Aminobutyryl histidine hydrolase | H2O + Homocarnosine <-> L-Histidine + 4-Aminobutanoate | system | 3.4.13.18, 3.4.13.20 | EGW12563.1 or EGW12564.1 | -
MNXR95191: 4-aminobutanal:NAD+ 1-oxidoreductase; | H2O + NAD+ + 4-Aminobutyraldehyde <-> NADH + H+ + 4-Aminobutanoate | system | 1.2.1.3, 1.2.1.19, 1.2.1.- | EGW12364.1 or EGV92923.1 or EGW04004.1 or EGV92911.1 | -
MNXR188722: acetyl-CoA:putrescine N-acetyltransferase | Acetyl-CoA + Putrescine <-> CoA + N-Acetylputrescine | system | 2.3.1.57 | EGV92448.1 | -
MNXR95900: N-Acetylputrescine:oxygen oxidoreductase(deaminating)(flavin-containing) | H2O + Oxygen + N-Acetylputrescine <-> Ammonia + Hydrogen peroxide + N4-Acetylaminobutanal | system | 1.4.3.4 | EGV97092.1 or EGV97091.1 | -
MNXR101805: N4-Acetylaminobutanal:NAD+ oxidoreductase | H2O + NAD+ + N4-Acetylaminobutanal <-> NADH + H+ + 4-Acetamidobutanoate | system | 1.2.1.3 | EGW12364.1 or EGV92923.1 or EGW04004.1 or EGV92911.1 | -
MNXR112523: spermidine:oxygen oxidoreductase (3-aminopropanal-forming) | H2O + Oxygen + Spermidine <-> Hydrogen peroxide + Putrescine + 3-Aminopropanal | system | 1.5.3.17 | EGW12223.1 or EGV95567.1 | -
MNXR146094: spermidine:oxygen oxidoreductase (spermidine-forming) | H2O + Oxygen + Spermine <-> Hydrogen peroxide + Spermidine + 3-Aminopropanal | system | 1.5.3.16, 1.5.3.17 | EGV92410.1 or EGW12223.1 or EGV95567.1 | -
MNXR102220: L-Ornithine:2-oxo-acid aminotransferase | 2-Oxoglutarate + L-Ornithine <-> L-Glutamate + L-Glutamate 5-semialdehyde | system | 2.6.1.13 | EGW00873.1 | -
MNXR103352: L-glutamate gamma-semialdehyde:NAD+ oxidoreductase | H2O + NAD+ + L-Glutamate 5-semialdehyde <-> NADH + L-Glutamate + H+ | system | 1.2.1.88 | EGW05858.1 | -
MNXR100277: ATP:L-glutamate 5-phosphotransferase | ATP + L-Glutamate <-> ADP + L-Glutamyl 5-phosphate | system | 2.7.2.11 | EGV95168.1 | -
MNXR99896: L-glutamate-5-semialdehyde:NADP+ 5-oxidoreductase (phosphorylating) | NADP+ + Orthophosphate + L-Glutamate 5-semialdehyde <-> NADPH + H+ + L-Glutamyl 5-phosphate | system | 1.2.1.41 | EGV95168.1 | -
MNXR190531: acetyl-CoA:L-glutamate N-acetyltransferase | Acetyl-CoA + L-Glutamate <-> CoA + N-Acetyl-L-glutamate | system | 2.3.1.1 | EGW08166.1 | -
MNXR148083: L-erythro-4-hydroxyglutamate:2-oxoglutarate aminotransferase | 2-Oxoglutarate + L-erythro-4-Hydroxyglutamate <-> L-Glutamate + (4R)-4-Hydroxy-2-oxoglutarate | system | 2.6.1.1, 2.6.1.23 | EGW01755.1 or EGV99305.1 or EGV94637.1 | -
MNXR146939: 4-hydroxy-2-oxoglutarate glyoxylate-lyase (pyruvate-forming) | (4R)-4-Hydroxy-2-oxoglutarate <-> Pyruvate + Glyoxylate | system | 4.1.3.16 | EGV99289.1 | -
MNXR95377: N2-Acetyl-L-ornithine amidohydrolase | H2O + N-Acetylornithine <-> Acetate + L-Ornithine | system | 3.5.1.14, 3.5.1.16 | EGW08874.1 | -
MNXR102137: Carbamoyl-phosphate:L-ornithine carbamoyltransferase | L-Ornithine + Carbamoyl phosphate <-> Orthophosphate + L-Citrulline | system | 2.1.3.3 | EGV96543.1 | -
MNXR191882: N-(omega)-Hydroxyarginine,NADPH:oxygen oxidoreductase (nitric-oxide-forming) | NADPH + 2 Oxygen + H+ + 2 N(omega)-Hydroxyarginine <-> 2 H2O + NADP+ + 2 L-Citrulline + 2 Nitric oxide | system | 1.14.13.39 | EGW07400.1 or EGV93136.1 or EGV94350.1 or EGV91790.1 | -
MNXR191213: L-arginine,NADPH:oxygen oxidoreductase (nitric-oxide-forming) | 3 NADPH + 4 Oxygen + 2 L-Arginine + 3 H+ <-> 4 H2O + 3 NADP+ + 2 L-Citrulline + 2 Nitric oxide | system | 1.14.13.39 | EGW07400.1 or EGV93136.1 or EGV94350.1 or EGV91790.1 | -
MNXR140333: L-arginine,NADPH:oxygen oxidoreductase (N-(omega)-hydroxyarginine-forming) | NADPH + Oxygen + L-Arginine + H+ <-> H2O + NADP+ + N(omega)-Hydroxyarginine | system | 1.14.13.39 | EGW07400.1 or EGV93136.1 or EGV94350.1 or EGV91790.1 | -
MNXR102303: L-Proline:NAD+ 5-oxidoreductase | NAD+ + L-Proline <-> NADH + H+ + (S)-1-Pyrroline-5-carboxylate | system | 1.5.1.2 | EGW11172.1 or EGW06268.1 | -
MNXR102302: L-Proline:NADP+ 5-oxidoreductase | NADP+ + L-Proline <-> NADPH + H+ + (S)-1-Pyrroline-5-carboxylate | system | 1.5.1.2 | EGW11172.1 or EGW06268.1 | -
MNXR103187: L-proline:(acceptor) oxidoreductase | FAD + L-Proline <-> FADH2 + (S)-1-Pyrroline-5-carboxylate | system | 1.5.-.- | EGV97606.1 | -
MNXR103186: L-Proline,2-oxoglutarate:oxygen oxidoreductase (4-hydroxylating) | Oxygen + 2-Oxoglutarate + L-Proline <-> CO2 + Succinate + Hydroxyproline | system | 1.14.11.2, 1.14.11.57 | EGW10304.1 or EGW08815.1 | -
MNXR100698: trans-4-Hydroxy-L-proline:NAD+ 5-oxidoreductase | NAD+ + Hydroxyproline <-> NADH + H+ + L-1-Pyrroline-3-hydroxy-5-carboxylate | system | 1.5.1.2 | EGW11172.1 or EGW06268.1 | -
MNXR100699: trans-4-Hydroxy-L-proline:NADP+ 5-oxidoreductase | NADP+ + Hydroxyproline <-> NADPH + H+ + L-1-Pyrroline-3-hydroxy-5-carboxylate | system | 1.5.1.2 | EGW11172.1 or EGW06268.1 | -
MNXR148090: trans-4-hydroxy-L-proline:quinone oxidoreductase | Hydroxyproline + Quinone <-> L-1-Pyrroline-3-hydroxy-5-carboxylate + Hydroquinone (C15603) | system | 1.5.5.3 | EGW03699.1 | -
MNXR100683: L-1-pyrroline-3-hydroxy-5-carboxylate:NAD+ oxidoreductase | 2 H2O + NAD+ + L-1-Pyrroline-3-hydroxy-5-carboxylate <-> NADH + H+ + L-erythro-4-Hydroxyglutamate | system | 1.2.1.88 | EGW05858.1 | -
MNXR105368: L-1-pyrroline-3-hydroxy-5-carboxylate:NADP+ oxidoreductase | 2 H2O + NADP+ + L-1-Pyrroline-3-hydroxy-5-carboxylate <-> NADPH + H+ + L-erythro-4-Hydroxyglutamate | system | 1.2.1.88 | EGW05858.1 | -
MNXR95015: L-erythro-4-Hydroxyglutamate:NAD+ oxidoreductase | NADH + H+ + L-erythro-4-Hydroxyglutamate <-> H2O + NAD+ + L-4-Hydroxyglutamate semialdehyde | system | 1.2.1.88 | EGW05858.1 | -
MNXR96757: ATP:creatine N-phosphotransferase | ATP + Creatine <-> ADP + Phosphocreatine | system | 2.7.3.2 | EGV97209.1 or EGW07700.1 or EGV94881.1 or EGW05340.1 | -
MNXR107807: D-Proline:oxygen oxidoreductase | Oxygen + D-Proline <-> Hydrogen peroxide + 1-Pyrroline-2-carboxylate | system | 1.4.3.3 | EGW10626.1 | -
MNXR148693: trans-3-hydroxy-L-proline hydro-lyase (1-pyrroline-2-carboxylate-forming) | trans-3-Hydroxy-L-proline <-> H2O + 1-Pyrroline-2-carboxylate | system | 4.2.1.77 | EGW05773.1 | -
MNXR95815: 4-Guanidinobutanamide amidohydrolase | H2O + 4-Guanidinobutanamide <-> Ammonia + 4-Guanidinobutanoate | system | 3.5.1.4 | EGV94571.1 | -
MNXR108742: cis-4-Hydroxy-D-proline:oxygen oxidoreductase (deaminating) | Oxygen + cis-4-Hydroxy-D-proline <-> Hydrogen peroxide + 1-Pyrroline-4-hydroxy-2-carboxylate | system | 1.4.3.3 | EGW10626.1 | -